One subsystem of Path2Models BMID000000142320, a genome-scale metabolic model of Bdellovibrio bacteriovorus str. Tiberius: 20 reactions and 16 genes.
The model assigns no subsystems; reactions are grouped by the KEGG pathway of their KEGG reaction, so a group may be only a fragment of its pathway. Arrows are two-way because the pipeline did not curate directions.

- D-fructofuranose 1,6-bisphosphate(4-) ⇌ D-glyceraldehyde 3-phosphate + glycerone phosphate in the intracellular. D-fructose-1,6-bisphosphate D-glyceraldehyde-3-phosphate-lyase (glycerone-phosphate-forming) (EC 4.1.2.13), encoded by Bdt_2292. KEGG R01068, R01070.
- H(+) + NADH(2-) + 3-phosphonato-D-glyceroyl phosphate(4-) ⇌ D-glyceraldehyde 3-phosphate + NAD(+) + phosphate in the intracellular. D-glyceraldehyde-3-phosphate:NAD+ oxidoreductase (phosphorylating) (EC 1.2.1.12, 1.2.1.13, 1.2.1.59), encoded by Bdt_0991. KEGG R01061.
- glycerone phosphate ⇌ D-glyceraldehyde 3-phosphate in the intracellular. D-glyceraldehyde-3-phosphate aldose-ketose-isomerase (EC 5.3.1.1), encoded by Bdt_0993. KEGG R01015.
- sedoheptulose 7-phosphate(2-) + D-glyceraldehyde 3-phosphate ⇌ D-xylulose 5-phosphate(2-) + D-ribose 5-phosphate in the intracellular. Sedoheptulose-7-phosphate:D-glyceraldehyde-3-phosphate glycolaldehyde transferase (EC 2.2.1.1), encoded by Bdt_3384. KEGG R01641.
- D-ribulose 5-phosphate(2-) ⇌ D-ribose 5-phosphate in the intracellular. D-ribose-5-phosphate aldose-ketose-isomerase (EC 5.3.1.20, 5.3.1.6), encoded by Bdt_1978. KEGG R01056.
- D-xylulose 5-phosphate(2-) ⇌ D-ribulose 5-phosphate(2-) in the intracellular. D-Ribulose-5-phosphate 3-epimerase (EC 5.1.3.1), encoded by Bdt_2670. KEGG R01529.
- D-xylulose 5-phosphate(2-) + D-erythrose 4-phosphate(2-) ⇌ D-glyceraldehyde 3-phosphate + beta-D-fructofuranose 6-phosphate(2-) in the intracellular. D-Fructose 6-phosphate:D-glyceraldehyde-3-phosphate glycolaldehyde transferase (EC 2.2.1.1), encoded by Bdt_3384. KEGG R01067, R01830.
- H(+) + 3-phosphonato-D-glyceroyl phosphate(4-) + NADPH ⇌ NADP(+) + D-glyceraldehyde 3-phosphate + phosphate in the intracellular. D-glyceraldehyde-3-phosphate:NADP+ oxidoreductase (phosphorylating) (EC 1.2.1.13, 1.2.1.59), encoded by Bdt_0991. KEGG R01063.
- CO(2) + pyruvate + NADPH ⇌ NADP(+) + (S)-malate in the intracellular. (S)-Malate:NADP+ oxidoreductase(oxaloacetate-decarboxylating) (EC 1.1.1.38, 1.1.1.39, 1.1.1.40, 4.1.1.3), encoded by Bdt_1809. KEGG R00216.
- H(+) + NADH(2-) + oxaloacetate ⇌ NAD(+) + (S)-malate in the intracellular. (S)-malate:NAD+ oxidoreductase (EC 1.1.1.299, 1.1.1.37, 1.1.1.38), encoded by Bdt_0879. KEGG R00342.
- NAD(+) + (S)-malate ⇌ NADH(2-) + CO(2) + pyruvate in the intracellular. (S)-malate:NAD+ oxidoreductase (decarboxylating) (EC 1.1.1.38, 1.1.1.39, 1.1.1.40, 4.1.1.3), encoded by Bdt_2774 or Bdt_1809. KEGG R00214.
- H(+) + oxaloacetate + phosphate ⇌ CO(2) + H2O + phosphoenolpyruvate in the intracellular. phosphate:oxaloacetate carboxy-lyase (adding phosphate;phosphoenolpyruvate-forming) (EC 4.1.1.31), encoded by Bdt_0579. KEGG R00345.
- CO(2) + ADP + phosphoenolpyruvate ⇌ ATP + oxaloacetate in the intracellular. ATP:oxaloacetate carboxy-lyase (transphosphorylating;phosphoenolpyruvate-forming) (EC 4.1.1.49), encoded by Bdt_0579. KEGG R00341.
- oxaloacetate + L-glutamate ⇌ 2-oxoglutarate + L-aspartate(1-) in the intracellular. L-Aspartate:2-oxoglutarate aminotransferase (EC 2.6.1.1), encoded by Bdt_0594. KEGG R00355.
- pyruvate + L-glutamate ⇌ 2-oxoglutarate + L-alanine zwitterion in the intracellular. L-Alanine:2-oxoglutarate aminotransferase (EC 2.6.1.2), encoded by Bdt_2420 or Bdt_0594. KEGG R00258.
- H(+) + oxaloacetate + NADPH ⇌ NADP(+) + (S)-malate in the intracellular. (S)-malate:NADP+ oxidoreductase (EC 1.1.1.299, 1.1.1.82), encoded by Bdt_0879. KEGG R00343.
- pyruvate + ATP + phosphate ⇌ H(+) + diphosphate(3-) + AMP + phosphoenolpyruvate in the intracellular. ATP:pyruvate,phosphate phosphotransferase (EC 2.7.9.1), encoded by Bdt_1136. KEGG R00206.
- H2O + D-fructofuranose 1,6-bisphosphate(4-) ⇌ beta-D-fructofuranose 6-phosphate(2-) + phosphate in the intracellular. D-Fructose-1,6-bisphosphate 1-phosphohydrolase (EC 3.1.3.11), encoded by Bdt_1892 or Bdt_3301. KEGG R00762, R04780.
- D-erythrose 4-phosphate(2-) + glycerone phosphate ⇌ sedoheptulose 1,7-bisphosphate(4-) in the intracellular. Sedoheptulose 1,7-bisphosphate D-glyceraldehyde-3-phosphate-lyase (EC 4.1.2.-, 4.1.2.13), encoded by Bdt_2292. KEGG R01829.
- 3-phosphonato-D-glyceroyl phosphate(4-) + ADP ⇌ 3-phospho-D-glycerate + ATP in the intracellular. ATP:3-phospho-D-glycerate 1-phosphotransferase (EC 2.7.2.3), encoded by Bdt_0992. KEGG R01512.

Genes: Bdt_2292, Bdt_0991, Bdt_0993, Bdt_1892, Bdt_3301, Bdt_0992, Bdt_0879, Bdt_3384, Bdt_1978, Bdt_2670, Bdt_0594, Bdt_0579, Bdt_1136, Bdt_2774, Bdt_1809, Bdt_2420

Subsystem: Carbon fixation in photosynthetic organisms